lane821s003042_shovill (franciscozorrilla/soil_auxo): genome-scale metabolic model of an organism or community that the file does not name
File lane821s003042_shovill.xml in the GitHub repository franciscozorrilla/soil_auxo.
Description: This model was built with CarveMe version 1.5.1

The model has 1685 reactions, 1155 metabolites and 856 genes. Metabolites by compartment: cytosol 765, extracellular space 204, periplasm 186.
The model file names no subsystems; reactions are grouped by the subsystem or pathway that their identifiers have in BiGG, VMH, KEGG or MetaCyc, so a group may be only a fragment of its pathway.

Subsystems (reactions, genes):
- Exchange and demand reactions: 205, 0
- Transport, Inner Membrane: 142, 64
- Transport: 138, 126
- Alternate Carbon Metabolism: 102, 72
- Nucleotide Salvage Pathway: 95, 59
- Cofactor and Prosthetic Group Biosynthesis: 92, 82
- Glycerophospholipid metabolism: 85, 9
- Transport, Outer Membrane Porin: 81, 1
- Membrane Lipid Metabolism: 46, 22
- Cell Envelope Biosynthesis: 41, 25
- Transport, extracellular: 35, 46
- Inorganic Ion Transport and Metabolism: 33, 14
- Murein Recycling: 30, 13
- Arginine and proline metabolism: 28, 35
- Amino acids and related molecules: 27, 24
- Methionine Metabolism: 25, 19
- Purine and Pyrimidine Biosynthesis: 22, 23
- Tyrosine, Tryptophan, and Phenylalanine Metabolism: 20, 22
- Glycolysis / Gluconeogenesis: 19, 30
- Valine, leucine, and isoleucine metabolism: 18, 15
- Transport, Outer Membrane: 16, 1
- Nucleotides and nucleic acids: 14, 11
- Cysteine Metabolism: 14, 16
- Carbohydrates and related molecules: 13, 16
- Lipids: 12, 17
- Folate Metabolism: 12, 15
- Murein Biosynthesis: 12, 5
- Pyruvate metabolism: 11, 13
- Threonine and Lysine Metabolism: 11, 12
- Oxidative Phosphorylation: 11, 18
- Pentose phosphate pathway: 10, 10
- Citric Acid Cycle: 9, 15
- Amino Acid Metabolism: 9, 1
- Histidine metabolism: 9, 9
- Glycine and Serine Metabolism: 9, 10
- Valine, leucine and isoleucine degradation: 9, 11
- Nitrogen metabolism: 8, 4
- Phosphate and sulfur: 8, 3
- Alanine and Aspartate Metabolism: 6, 7
- Alternate Carbon and Nitrogen source, Amines and Polyamines Metabolism: 6, 1
- Aromatic Compound degradation: 6, 6
- Methylglyoxal Metabolism: 5, 4
- Fatty Acid Degradation: 5, 8
- Nucleotide Metabolism: 5, 4
- Lysine metabolism: 5, 1
- Transport of unknown mechanism: 5, 0
- 4 hydroxyphenylacetate catabolism: 5, 2
- Membrane bioenergetics: 5, 11
- Anaplerotic Reactions: 5, 6
- Central Metabolism: 4, 8
- Vitamins and Cofactor Biosynthesis: 4, 3
- Butanoate metabolism: 4, 3
- Glycine, serine and threonine metabolism: 4, 3
- Purine metabolism: 4, 4
- Pyrimidine metabolism: 4, 3
- Reactions with no subsystem: 4, 1
- Fatty acid synthesis: 4, 10
- Coenzymes and prosthetic groups: 4, 3
- Glutamate metabolism: 4, 6
- Propanoate metabolism: 3, 3
- Glycerolipid metabolism: 3, 6
- Cell Envelope Biosynthesis, Cellulose Metabolism: 3, 0
- Energy Metabolism: 3, 4
- Fatty acid activation: 3, 3
- Secondary transporters: 3, 1
- Glyoxylate Metabolism: 3, 2
- Ubiquinone and other terpenoid-quinone biosynthesis: 2, 1
- Alanine, aspartate and glutamate metabolism: 2, 0
- PHAs Metabolism: 2, 0
- Nucleotides: 2, 1
- Lysine degradation: 2, 0
- Sulfur metabolism: 2, 1
- ATP-driven transport: 2, 8
- ROS Detoxification: 2, 5
- Polyprenyl Metabolism: 2, 0
- Folate biosynthesis: 2, 2
- Riboflavin metabolism: 2, 3
- Fatty Acid Metabolism: 2, 0
- Fructose and mannose metabolism: 2, 2
- TCA cycle: 2, 3
- Glyoxylate and dicarboxylate metabolism: 2, 3
- Tyrosine metabolism: 2, 2
- Stickland Reaction: 2, 0
- Starch and sucrose metabolism: 2, 1
- Biomass and maintenance functions: 2, 2
- Cofactor and Prosthetic Group Metabolism: 2, 5
- Aminosugar metabolism: 2, 2
- Aromatic Compounds Degradation, B Ketoadipate pathway: 1, 2
- Benzoate degradation: 1, 0
- Urea cycle and metabolism of amino groups: 1, 0
- Cofactor and Prosthetic Group Biosynthesis, Thiamine Metabolism: 1, 0
- Alternate Carbon, Butanediol Metabolism: 1, 4
- Vitamins & Cofactor Biosynthesis: 1, 0
- Purine metabolism (De novo): 1, 2
- 1 2 Propanediol Catabolism: 1, 2
- Redox Metabolism: 1, 3
- Phenylalanine, tyrosine and tryptophan biosynthesis: 1, 2
- arsenate detoxification II: 1, 1
- Other Amino Acid Metabolism: 1, 1
- Other function: 1, 1
- Sulfite metabolism: 1, 1
- Methane metabolism: 1, 4
- Iron uptake and metabolism: 1, 0
- Galactose metabolism: 1, 1
- One carbon pool by folate: 1, 1
- Vitamin B12 and protoheme metabolism: 1, 0
- Calvin cycle/Pentose phosphate pathway: 1, 1
- Glutathione metabolism: 1, 1
- Carbohydrate Metabolism: 1, 1
- Terpenoid backbone biosynthesis: 1, 1
- ICIT transport: 1, 1
- Fatty acid elongation: 1, 6
- Channel-type facilitator: 1, 6
- Alternate Carbon: 1, 0
- Cysteine and methionine metabolism: 1, 0
- Inositol phosphate metabolism: 1, 0
- Nicotinate and nicotinamide metabolism: 1, 1
- Respiratory chain: 1, 4
- NO3 transport: 1, 0
- Aromatic Acid Breakdown: 1, 1
- Photorespiration/Glyoxylate Degredation: 1, 2
- Porphyrin and chlorophyll metabolism: 1, 0
- NAD Metabolism: 1, 2
- Translation: 1, 1
- Glycogen and sucrose metabolism: 1, 0
- Oxidoreduction of electron transfer metabolites: 1, 1
- Thiamine metabolism: 1, 1
- Tryptophan metabolism: 1, 1
- UREA CYCLE: 1, 4
- Xylan Metabolism: 1, 1

Biomass reaction Biomass reaction: 0.000223 10-Formyltetrahydrofolate + 0.513689 L-Alanine + 0.000223 S-Adenosyl-L-methionine + 0.295792 L-Arginine + 0.241055 L-Asparagine + 0.241055 L-Aspartate + 54.1248 ATP + 0.005205 Calcium + 0.005205 Chloride + 0.000576 Coenzyme A + 0.0001 Co2+ + 0.133508 CTP + 0.000709 Copper + 0.09158 L-Cysteine + 0.026166 DATP + 0.027017 DCTP + 0.027017 DGTP + 0.026166 DTTP + 0.000223 Flavin adenine dinucleotide oxidized + 0.006715 Fe2+ + 0.007808 Iron (Fe3+) + 0.26316 L-Glutamine + 0.26316 L-Glutamate + 0.612638 Glycine + 0.215096 GTP + 48.6015 H2O + 0.094738 L-Histidine + 0.290529 L-Isoleucine + 0.195193 Potassium + 0.450531 L-Leucine + 0.343161 L-Lysine + 0.153686 L-Methionine + 0.008675 Magnesium + 0.000223 5,10-Methylenetetrahydrofolate + 0.000691 Manganese + 0.0001 Menaquinol 8 + 0.001831 Nicotinamide adenine dinucleotide + 0.000447 Nicotinamide adenine dinucleotide phosphate + 0.185265 L-Phenylalanine + 0.221055 L-Proline + 0.000223 Pyridoxal 5'-phosphate + 0.000223 Riboflavin C17H20N4O6 + 0.215792 L-Serine + 0.004338 Sulfate + 0.000223 5,6,7,8-Tetrahydrofolate + 0.000223 Thiamine diphosphate + 0.253687 L-Threonine + 0.056843 L-Tryptophan + 0.137896 L-Tyrosine + 0.1 Undecaprenyl-diphospho-N-acetylmuramoyl-(N-acetylglucosamine)-L-ala-D-glu-meso-2,6-diaminopimeloyl-D-ala-D-ala + 0.144104 UTP + 0.423162 L-Valine + 0.000341 Zinc => 53.95 ADP + 53.95 H+ + 53.9457 Phosphate + 0.773903 Diphosphate